One subsystem of Model Exported from COBRA Toolbox (emilpaulitz/PCM), a genome-scale metabolic model of Arabidopsis thaliana: 6 reactions and 6 genes.

1. 9alpha-copalyl-diphosphate lyase (decyclizing), EC 5.5.1.14
   3 H+, proton + Geranylgeranyl_diphosphate -> 9alpha-Copalyl diphosphate  (chloroplast)
   Genes: Os04g0178300
   Rhea 25524, 25525; KEGG R06312; MetaNetX MNXR110132
   Note: Imported from aragem model, gpr from Uniprot

2. 9alpha-copalyl-diphosphate diphosphate-lyase (9beta-pimara-7,15-diene-forming), EC 4.2.3.35
   9alpha-Copalyl diphosphate -> Diphosphate, Pyrophosphate + 3 H+, proton + 9beta-Pimara-7,15-diene  (chloroplast)
   Genes: Os04g0179700
   Rhea 25560, 25561; KEGG R09117; MetaNetX MNXR112557
   Note: Imported from aragem model, gpr from Uniprot

3. ent-copalyl-diphosphate lyase, EC 5.5.1.13
   3 H+, proton + Geranylgeranyl_diphosphate -> ent-Copalyl diphosphate  (chloroplast)
   Genes: GA1
   Rhea 14841, 14842; KEGG R02068; MetaNetX MNXR107295
   Note: Imported from aragem model, gpr from Uniprot

4. ent-copalyl-diphosphate diphosphate-lyase [ent-sandaracopimara-8(14),15-diene-forming], EC 4.2.3.29
   ent-Copalyl diphosphate -> Diphosphate, Pyrophosphate + 3 H+, proton + (+)-Sandaracopimaradiene  (chloroplast)
   Genes: Os12g0491800
   Rhea 25536, 25537; KEGG R09120; MetaNetX MNXR112560
   Note: Imported from aragem model, gpr from Uniprot

5. ent-copalyl-diphosphate diphosphate-lyase (cyclizing, ent-isokaurene-forming), EC 4.2.3.103
   ent-Copalyl diphosphate -> Diphosphate, Pyrophosphate + 3 H+, proton + ent-Isokaurene  (chloroplast)
   Genes: Pp1s130_5V6.1
   Rhea 25759, 25760; KEGG R09903; MetaNetX MNXR113300
   Note: Imported from aragem model, gpr from Uniprot

6. ent-copalyl-diphosphate diphosphate-lyase, EC 4.2.3.19
   ent-Copalyl diphosphate -> Diphosphate, Pyrophosphate + 3 H+, proton + ent-Kaurene  (chloroplast)
   Genes: GA2
   Rhea 22220, 22221; KEGG R05092; MetaNetX MNXR109314
   Note: Imported from aragem model, gpr from Uniprot

Subsystem: Diterpenoid biosynthesis